# Carbon metabolism - Bacillus amyloliquefaciens TA208
KEGG pathway baz01200
Organism: Bacillus amyloliquefaciens TA208 (Prokaryotes > Bacteria > Bacilli > Bacillus)
Genes are placed on KEGG's reference pathway by orthology. The organism may not use every step.
Class: Pathway map

Carbon metabolism is the most basic aspect of life. This map presents an overall view of central carbon metabolism, where the number of carbons is shown for each compound denoted by a circle, excluding a cofactor (CoA, CoM, THF, or THMPT) that is replaced by an asterisk. The map contains carbon utilization pathways of glycolysis (map00010), pentose phosphate pathway (map00030), and citrate cycle (map00020), and six known carbon fixation pathways (map00710 and map00720) as well as some pathways of methane metabolism (map00680). The six carbon fixation pathways are: (1) reductive pentose phosphate cycle (Calvin cycle) in plants and cyanobacteria that perform oxygenic photosynthesis, (2) reductive citrate cycle in photosynthetic green sulfur bacteria and some chemolithoautotrophs, (3) 3-hydroxypropionate bi-cycle in photosynthetic green nonsulfur bacteria, two variants of 4-hydroxybutyrate pathways in Crenarchaeota called (4) hydroxypropionate-hydroxybutyrate cycle and (5) dicarboxylate-hydroxybutyrate cycle, and (6) reductive acetyl-CoA pathway in methanogenic bacteria.

Pentose phosphate pathway (Pentose phosphate cycle) (module M00004, complete in this genome):
1) beta-D-Glucose 6-phosphate => D-Glucono-1,5-lactone 6-phosphate. beta-D-Glucose 6-phosphate + NADP+ <=> D-Glucono-1,5-lactone 6-phosphate + NADPH + H+ (R02736, EC 1.1.1.363, 1.1.1.49). Catalysed by glucose-6-phosphate 1-dehydrogenase: zwf (BAMTA208_12235). Alternatively: beta-D-Glucose 6-phosphate + NAD+ <=> D-Glucono-1,5-lactone 6-phosphate + NADH + H+ (R10907, EC 1.1.1.363). Catalysed by glucose-6-phosphate 1-dehydrogenase: zwf.
2) D-Glucono-1,5-lactone 6-phosphate => 6-Phospho-D-gluconate. D-Glucono-1,5-lactone 6-phosphate + H2O <=> 6-Phospho-D-gluconate (R02035, EC 3.1.1.31). Catalysed by 6-phosphogluconolactonase: ykgB (BAMTA208_10620).
3) 6-Phospho-D-gluconate => D-Ribulose 5-phosphate. 6-Phospho-D-gluconate + NADP+ <=> D-Ribulose 5-phosphate + CO2 + NADPH + H+ (R01528, EC 1.1.1.44). Catalysed by 6-phosphogluconate dehydrogenase: gndA (BAMTA208_12240). Alternatively: 6-Phospho-D-gluconate + NAD+ <=> D-Ribulose 5-phosphate + CO2 + NADH + H+ (R10221, EC 1.1.1.343). Catalysed by 6-phosphogluconate dehydrogenase: gndA.
4) D-Ribulose 5-phosphate <=> D-Xylulose 5-phosphate (R01529, EC 5.1.3.1). Catalysed by ribulose-phosphate 3-epimerase: rpe (BAMTA208_09250).
5) From the product of step 3: D-Ribulose 5-phosphate <=> D-Ribose 5-phosphate. D-Ribose 5-phosphate <=> D-Ribulose 5-phosphate (R01056, EC 5.3.1.6). Catalysed by ribose 5-phosphate isomerase B: ywlF (BAMTA208_18700).
6) D-Ribose 5-phosphate + D-Xylulose 5-phosphate <=> Sedoheptulose 7-phosphate + D-Glyceraldehyde 3-phosphate. Sedoheptulose 7-phosphate + D-Glyceraldehyde 3-phosphate <=> D-Ribose 5-phosphate + D-Xylulose 5-phosphate (R01641, EC 2.2.1.1). Catalysed by transketolase: tkt (BAMTA208_08140).
7) Sedoheptulose 7-phosphate + D-Glyceraldehyde 3-phosphate <=> D-Erythrose 4-phosphate + D-Fructose 6-phosphate (R08575, EC 2.2.1.2). Catalysed by transaldolase: ywjH (BAMTA208_18805).
8) D-Erythrose 4-phosphate + D-Xylulose 5-phosphate <=> D-Fructose 6-phosphate + D-Glyceraldehyde 3-phosphate. D-Fructose 6-phosphate + D-Glyceraldehyde 3-phosphate <=> D-Erythrose 4-phosphate + D-Xylulose 5-phosphate (R01067, EC 2.2.1.1). Catalysed by transketolase: tkt.
9) D-Fructose 6-phosphate <=> alpha-D-Glucose 6-phosphate. alpha-D-Glucose 6-phosphate <=> D-Fructose 6-phosphate (R13199, EC 5.3.1.9). Catalysed by glucose-6-phosphate isomerase: pgi (BAMTA208_15580).
10) alpha-D-Glucose 6-phosphate <=> beta-D-Glucose 6-phosphate (R02739, EC 5.3.1.9). Catalysed by glucose-6-phosphate isomerase: pgi.

Glycolysis (Embden-Meyerhof pathway), glucose => pyruvate (module M00001, complete in this genome):
1) alpha-D-Glucose => alpha-D-Glucose 6-phosphate. ATP + alpha-D-Glucose <=> ADP + alpha-D-Glucose 6-phosphate (R01786, EC 2.7.1.2). Catalysed by glucokinase: glcK (BAMTA208_12770).
2) alpha-D-Glucose 6-phosphate <=> D-Fructose 6-phosphate. Reaction R13199 (pgi), as in step 9 of module M00004.
3) D-Fructose 6-phosphate => D-Fructose 1,6-bisphosphate. ATP + D-Fructose 6-phosphate <=> ADP + D-Fructose 1,6-bisphosphate (R00756, EC 2.7.1.11). Catalysed by 6-phosphofructokinase 1: pfkA (BAMTA208_14345).
4) D-Fructose 1,6-bisphosphate <=> Glycerone phosphate + D-Glyceraldehyde 3-phosphate (R01068, EC 4.1.2.13). Catalysed by fructose-bisphosphate aldolase, class II: fbaA (BAMTA208_18810).
5) Glycerone phosphate <=> D-Glyceraldehyde 3-phosphate. D-Glyceraldehyde 3-phosphate <=> Glycerone phosphate (R01015, EC 5.3.1.1). Catalysed by triosephosphate isomerase (TIM): tpiA (BAMTA208_17275).
6) D-Glyceraldehyde 3-phosphate <=> 3-Phospho-D-glyceroyl phosphate. D-Glyceraldehyde 3-phosphate + Orthophosphate + NAD+ <=> 3-Phospho-D-glyceroyl phosphate + NADH + H+ (R01061, EC 1.2.1.12, 1.2.1.59). Catalysed by glyceraldehyde 3-phosphate dehydrogenase (phosphorylating): gapA (BAMTA208_17285); glyceraldehyde-3-phosphate dehydrogenase (NAD(P)+) (phosphorylating): gapB (BAMTA208_14250). Alternatively: D-Glyceraldehyde 3-phosphate + Orthophosphate + NADP+ <=> 3-Phospho-D-glyceroyl phosphate + NADPH + H+ (R01063, EC 1.2.1.59). Catalysed by glyceraldehyde-3-phosphate dehydrogenase (NAD(P)+) (phosphorylating): gapB.
7) 3-Phospho-D-glyceroyl phosphate <=> 3-Phospho-D-glycerate. ATP + 3-Phospho-D-glycerate <=> ADP + 3-Phospho-D-glyceroyl phosphate (R01512, EC 2.7.2.3). Catalysed by phosphoglycerate kinase: pgk (BAMTA208_17280).
8) 3-Phospho-D-glycerate <=> 2-Phospho-D-glycerate. 2-Phospho-D-glycerate <=> 3-Phospho-D-glycerate (R01518, EC 5.4.2.12). Catalysed by 2,3-bisphosphoglycerate-independent phosphoglycerate mutase: pgm (BAMTA208_17270).
9) 2-Phospho-D-glycerate <=> Phosphoenolpyruvate. 2-Phospho-D-glycerate <=> Phosphoenolpyruvate + H2O (R00658, EC 4.2.1.11). Catalysed by enolase 1/2/3: eno (BAMTA208_17265).
10) Phosphoenolpyruvate => Pyruvate. ATP + Pyruvate <=> ADP + Phosphoenolpyruvate (R00200, EC 2.7.1.40). Catalysed by pyruvate kinase: pyk (BAMTA208_14340).

Citrate cycle (TCA cycle, Krebs cycle) (module M00009, complete in this genome):
1) Acetyl-CoA + Oxaloacetate <=> Citrate. Citrate + CoA <=> Acetyl-CoA + H2O + Oxaloacetate (R00351, EC 2.3.3.1, 2.3.3.5). Catalysed by citrate synthase: citA (BAMTA208_04415), prpC3 (BAMTA208_12375), citZ (BAMTA208_14315).
2) Citrate => Isocitrate. Citrate <=> cis-Aconitate + H2O (R01325, EC 4.2.1.3). Catalysed by aconitate hydratase: citB (BAMTA208_08085). Then: Isocitrate <=> cis-Aconitate + H2O (R01900, EC 4.2.1.3). Catalysed by aconitate hydratase: citB. Alternatively: Citrate <=> Isocitrate (R01324, EC 4.2.1.3). Catalysed by aconitate hydratase: citB.
3) Isocitrate => 2-Oxoglutarate. Isocitrate + NADP+ <=> Oxalosuccinate + NADPH + H+ (R01899, EC 1.1.1.42). Catalysed by isocitrate dehydrogenase: icd (BAMTA208_14310). Then: Oxalosuccinate <=> 2-Oxoglutarate + CO2 (R00268, EC 1.1.1.42). Catalysed by isocitrate dehydrogenase: icd. Alternatively: Isocitrate + NADP+ <=> 2-Oxoglutarate + CO2 + NADPH + H+ (R00267, EC 1.1.1.42). Catalysed by isocitrate dehydrogenase: icd.
4) 2-Oxoglutarate + Enzyme N6-(lipoyl)lysine => [Dihydrolipoyllysine-residue succinyltransferase] S-succinyldihydrolipoyllysine. 2-Oxoglutarate + Thiamin diphosphate <=> 3-Carboxy-1-hydroxypropyl-ThPP + CO2 (R00621, EC 1.2.4.2). Catalysed by 2-oxoglutarate dehydrogenase E1 component: odhA (BAMTA208_07475). Then: 3-Carboxy-1-hydroxypropyl-ThPP + Enzyme N6-(lipoyl)lysine <=> [Dihydrolipoyllysine-residue succinyltransferase] S-succinyldihydrolipoyllysine + Thiamin diphosphate (R03316, EC 1.2.4.2). Catalysed by 2-oxoglutarate dehydrogenase E1 component: odhA. Alternatively: 2-Oxoglutarate + Enzyme N6-(lipoyl)lysine <=> [Dihydrolipoyllysine-residue succinyltransferase] S-succinyldihydrolipoyllysine + CO2 (R01700, EC 1.2.4.2). Catalysed by 2-oxoglutarate dehydrogenase E1 component: odhA.
5) [Dihydrolipoyllysine-residue succinyltransferase] S-succinyldihydrolipoyllysine => Succinyl-CoA + Enzyme N6-(dihydrolipoyl)lysine. Succinyl-CoA + Enzyme N6-(dihydrolipoyl)lysine <=> CoA + [Dihydrolipoyllysine-residue succinyltransferase] S-succinyldihydrolipoyllysine (R02570, EC 2.3.1.61). Catalysed by 2-oxoglutarate dehydrogenase E2 component (dihydrolipoamide succinyltransferase): odhB (BAMTA208_07480).
6) Enzyme N6-(dihydrolipoyl)lysine => Enzyme N6-(lipoyl)lysine. Enzyme N6-(dihydrolipoyl)lysine + NAD+ <=> Enzyme N6-(lipoyl)lysine + NADH + H+ (R07618, EC 1.8.1.4). Catalysed by dihydrolipoyl dehydrogenase: acoL (BAMTA208_03760), pdhD (BAMTA208_09840), lpdV (BAMTA208_12335).
7) Succinyl-CoA <=> Succinate. ATP + Succinate + CoA <=> ADP + Orthophosphate + Succinyl-CoA (R00405, EC 6.2.1.5). Catalysed by succinyl-CoA synthetase alpha subunit: sucD (BAMTA208_09100); succinyl-CoA synthetase beta subunit: sucC (BAMTA208_09105).
8) Succinate <=> Fumarate. Quinone + Succinate <=> Hydroquinone + Fumarate (R02164, EC 1.3.5.1). Catalysed by succinate dehydrogenase flavoprotein subunit: sdhA (BAMTA208_13970); succinate dehydrogenase iron-sulfur subunit: sdhB (BAMTA208_13965); succinate dehydrogenase cytochrome b subunit: sdhC (BAMTA208_13975).
9) Fumarate <=> (S)-Malate. (S)-Malate <=> Fumarate + H2O (R01082, EC 4.2.1.2). Catalysed by fumarate hydratase, class II: fumC (BAMTA208_16720).
10) (S)-Malate <=> Oxaloacetate. (S)-Malate + NAD+ <=> Oxaloacetate + NADH + H+ (R00342, EC 1.1.1.37). Catalysed by malate dehydrogenase: mdh (BAMTA208_14305).

Methylcitrate cycle (module M00982, complete in this genome):
1) Oxaloacetate + Propanoyl-CoA <=> 2-Methylcitrate. 2-Methylcitrate + CoA <=> Propanoyl-CoA + Oxaloacetate + H2O (R00931, EC 2.3.3.5). Catalysed by 2-methylcitrate synthase: citZ.
2) 2-Methylcitrate => 2-Methyl-trans-aconitate. Reaction R11263. No gene is listed for this step.
3) 2-Methyl-trans-aconitate => (Z)-But-2-ene-1,2,3-tricarboxylate. Reaction R11264. No gene is listed for this step.
- Alternative to steps 2-3: 2-Methylcitrate => (Z)-But-2-ene-1,2,3-tricarboxylate. 2-Methylcitrate <=> (Z)-But-2-ene-1,2,3-tricarboxylate + H2O (R04424, EC 4.2.1.79). Catalysed by 2-methylcitrate dehydratase: prpD (BAMTA208_12370).
4) (Z)-But-2-ene-1,2,3-tricarboxylate <=> (2S,3R)-3-Hydroxybutane-1,2,3-tricarboxylate. (2S,3R)-3-Hydroxybutane-1,2,3-tricarboxylate <=> (Z)-But-2-ene-1,2,3-tricarboxylate + H2O (R04425, EC 4.2.1.99). Catalysed by aconitate hydratase A / 2-methylisocitrate dehydratase: citB.
5) (2S,3R)-3-Hydroxybutane-1,2,3-tricarboxylate <=> Succinate. (2S,3R)-3-Hydroxybutane-1,2,3-tricarboxylate <=> Pyruvate + Succinate (R00409, EC 4.1.3.30). Catalysed by methylisocitrate lyase: prpB (BAMTA208_12365).
6) Succinate <=> Fumarate. Reaction R02164 (sdhA, sdhB, sdhC), as in step 8 of module M00009.
7) Fumarate <=> (S)-Malate. Reaction R01082 (fumC), as in step 9 of module M00009.
8) (S)-Malate <=> Oxaloacetate. Reaction R00342 (mdh), as in step 10 of module M00009.

Formaldehyde assimilation, ribulose monophosphate pathway (module M00345, complete in this genome):
1) D-Ribulose 5-phosphate + Formaldehyde <=> D-arabino-Hex-3-ulose 6-phosphate (R05338, EC 4.1.2.43). Catalysed by 3-hexulose-6-phosphate synthase: hxlA (BAMTA208_01555).
2) D-arabino-Hex-3-ulose 6-phosphate <=> D-Fructose 6-phosphate (R05339, EC 5.3.1.27). Catalysed by 6-phospho-3-hexuloisomerase: hxlB (BAMTA208_01550).
3) D-Fructose 6-phosphate => D-Fructose 1,6-bisphosphate. Reaction R00756 (pfkA), as in step 3 of module M00001.
4) D-Fructose 1,6-bisphosphate <=> D-Glyceraldehyde 3-phosphate. Reaction R01068 (fbaA), as in step 4 of module M00001.

Glycine cleavage system (module M00621, complete in this genome):
1) Glycine + Lipoylprotein <=> [Protein]-S8-aminomethyldihydrolipoyllysine + CO2 (R03425, EC 1.4.4.2). Catalysed by glycine cleavage system P protein (glycine dehydrogenase) subunit 1: gcvPA (BAMTA208_12625); glycine cleavage system P protein (glycine dehydrogenase) subunit 2: gcvPB (BAMTA208_12620).
2) [Protein]-S8-aminomethyldihydrolipoyllysine + Tetrahydrofolate <=> Dihydrolipoylprotein + 5,10-Methylenetetrahydrofolate + Ammonia (R04125, EC 2.1.2.10). Catalysed by glycine cleavage system T protein (aminomethyltransferase): gcvT (BAMTA208_12630).
3) Dihydrolipoylprotein => Lipoylprotein. Dihydrolipoylprotein + NAD+ <=> Lipoylprotein + NADH + H+ (R03815, EC 1.8.1.4). Catalysed by dihydrolipoyl dehydrogenase: acoL, pdhD, lpdV.
4) From the substrate of step 2: Glycine + Tetrahydrofolate => Ammonia + 5,10-Methylenetetrahydrofolate. Glycine + Tetrahydrofolate + NAD+ <=> 5,10-Methylenetetrahydrofolate + Ammonia + CO2 + NADH + H+ (R01221, EC 1.4.1.27). Catalysed by glycine cleavage system P protein (glycine dehydrogenase) subunit 1: gcvPA; glycine cleavage system P protein (glycine dehydrogenase) subunit 2: gcvPB; dihydrolipoyl dehydrogenase: acoL, pdhD, lpdV; glycine cleavage system T protein (aminomethyltransferase): gcvT; glycine cleavage system H protein: yusH (BAMTA208_16595).

Serine biosynthesis, glycerate-3P => serine (module M00020, complete in this genome):
1) 3-Phospho-D-glycerate => 3-Phosphonooxypyruvate. 3-Phospho-D-glycerate + NAD+ <=> 3-Phosphonooxypyruvate + NADH + H+ (R01513, EC 1.1.1.95). Catalysed by D-3-phosphoglycerate dehydrogenase / 2-oxoglutarate reductase: serA (BAMTA208_05420), yoaD (BAMTA208_07670).
2) 3-Phosphonooxypyruvate => O-Phospho-L-serine. O-Phospho-L-serine + 2-Oxoglutarate <=> 3-Phosphonooxypyruvate + L-Glutamate (R04173, EC 2.6.1.52). Catalysed by phosphoserine aminotransferase: serC (BAMTA208_04710).
3) O-Phospho-L-serine => L-Serine. O-Phospho-L-serine + H2O <=> L-Serine + Orthophosphate (R00582, EC 3.1.3.3). Catalysed by phosphoserine phosphatase: ysaA (BAMTA208_14210).

Cysteine biosynthesis, serine => cysteine (module M00021, complete in this genome):
1) L-Serine => O-Acetyl-L-serine. L-Serine + Acetyl-CoA <=> O-Acetyl-L-serine + CoA (R00586, EC 2.3.1.30). Catalysed by serine O-acetyltransferase: cysE (BAMTA208_00470).
2) O-Acetyl-L-serine + Hydrogen sulfide => L-Cysteine. O-Acetyl-L-serine + Hydrogen sulfide <=> L-Cysteine + Acetate (R00897, EC 2.5.1.47). Catalysed by cysteine synthase: cysK (BAMTA208_00370), ytkP (BAMTA208_14735).

Phosphate acetyltransferase-acetate kinase pathway, acetyl-CoA => acetate (module M00579, complete in this genome):
1) Acetyl-CoA <=> Acetyl phosphate. Acetyl-CoA + Orthophosphate <=> CoA + Acetyl phosphate (R00230, EC 2.3.1.8). Catalysed by phosphate acetyltransferase: eutD (BAMTA208_19060).
2) Acetyl phosphate <=> Acetate. ATP + Acetate <=> ADP + Acetyl phosphate (R00315, EC 2.7.2.1). Catalysed by acetate kinase: ackA (BAMTA208_14435).

Reductive pentose phosphate cycle (Calvin cycle) (module M00165, partly present):
1) CO2 + D-Ribulose 1,5-bisphosphate => 3-Phospho-D-glycerate. Reaction R00024. No gene is listed for this step.
2) 3-Phospho-D-glycerate <=> 3-Phospho-D-glyceroyl phosphate. Reaction R01512 (pgk), as in step 7 of module M00001.
3) 3-Phospho-D-glyceroyl phosphate <=> D-Glyceraldehyde 3-phosphate. Reaction R01061 (gapA, gapB), as in step 6 of module M00001. Alternatively: Reaction R01063 (gapB), as in step 6 of module M00001.
4) D-Glyceraldehyde 3-phosphate <=> Glycerone phosphate. Reaction R01015 (tpiA), as in step 5 of module M00001.
5) D-Glyceraldehyde 3-phosphate + Glycerone phosphate <=> D-Fructose 1,6-bisphosphate. Reaction R01068 (fbaA), as in step 4 of module M00001.
6) D-Fructose 1,6-bisphosphate => D-Fructose 6-phosphate. D-Fructose 1,6-bisphosphate + H2O <=> D-Fructose 6-phosphate + Orthophosphate (R00762, EC 3.1.3.11). Catalysed by fructose-1,6-bisphosphatase II: glpX (BAMTA208_18795).
7) D-Fructose 6-phosphate + D-Glyceraldehyde 3-phosphate <=> D-Erythrose 4-phosphate + D-Xylulose 5-phosphate. Reaction R01067 (tkt), as in step 8 of module M00004.
8) D-Erythrose 4-phosphate + Glycerone phosphate => Sedoheptulose 1,7-bisphosphate. Sedoheptulose 1,7-bisphosphate <=> Glycerone phosphate + D-Erythrose 4-phosphate (R01829, EC 4.1.2.13). Catalysed by fructose-bisphosphate aldolase, class II: fbaA.
9) From the product of step 7: D-Erythrose 4-phosphate + D-Fructose 6-phosphate <=> Sedoheptulose 7-phosphate + D-Glyceraldehyde 3-phosphate. Reaction R08575 (ywjH), as in step 7 of module M00004.
10) From the product of step 8: Sedoheptulose 1,7-bisphosphate => Sedoheptulose 7-phosphate. Reaction R01845. No gene is listed for this step.
11) Sedoheptulose 7-phosphate + D-Glyceraldehyde 3-phosphate <=> D-Ribose 5-phosphate + D-Xylulose 5-phosphate. Reaction R01641 (tkt), as in step 6 of module M00004.
12) D-Ribose 5-phosphate <=> D-Ribulose 5-phosphate. Reaction R01056 (ywlF), as in step 5 of module M00004.
13) From the product of step 11: D-Xylulose 5-phosphate <=> D-Ribulose 5-phosphate. Reaction R01529 (rpe), as in step 4 of module M00004.
14) D-Ribulose 5-phosphate => D-Ribulose 1,5-bisphosphate. Reaction R01523. No gene is listed for this step.

Further reactions:
- Acetyl-CoA => Malonyl-CoA. ATP + Acetyl-CoA + HCO3- <=> ADP + Orthophosphate + Malonyl-CoA (R00742, EC 6.4.1.2). Catalysed by acetyl-CoA carboxylase, biotin carboxylase subunit: yngHA (BAMTA208_07845), accC (BAMTA208_12520); acetyl-CoA carboxylase carboxyl transferase subunit alpha: accA (BAMTA208_14350); acetyl-CoA carboxylase carboxyl transferase subunit beta: accD (BAMTA208_14355); acetyl-CoA carboxylase biotin carboxyl carrier protein: BAMTA208_07850, accB (BAMTA208_12525).
- Propanoyl-CoA => (S)-Methylmalonyl-CoA. ATP + Propanoyl-CoA + HCO3- <=> ADP + Orthophosphate + (S)-Methylmalonyl-CoA (R01859, EC 6.4.1.3). Catalysed by propionyl-CoA carboxylase beta subunit: yqjD (BAMTA208_12270).
- (S)-Methylmalonyl-CoA => (R)-Methylmalonyl-CoA. (R)-Methylmalonyl-CoA <=> (S)-Methylmalonyl-CoA (R02765, EC 5.1.99.1). Catalysed by methylmalonyl-CoA/ethylmalonyl-CoA epimerase: yqjC (BAMTA208_12275).
- Crotonoyl-CoA <=> (S)-3-Hydroxybutanoyl-CoA. (S)-3-Hydroxybutanoyl-CoA <=> Crotonoyl-CoA + H2O (R03026, EC 4.2.1.150). Catalysed by short-chain-enoyl-CoA hydratase: yngF (BAMTA208_07860).
- (S)-3-Hydroxybutanoyl-CoA <=> Acetoacetyl-CoA. (S)-3-Hydroxybutanoyl-CoA + NAD+ <=> Acetoacetyl-CoA + NADH + H+ (R01975, EC 1.1.1.35). Catalysed by 3-hydroxyacyl-CoA dehydrogenase: fadN (BAMTA208_16615).
- Acetoacetyl-CoA <=> Acetyl-CoA. 2 Acetyl-CoA <=> CoA + Acetoacetyl-CoA (R00238, EC 2.3.1.9). Catalysed by acetyl-CoA C-acetyltransferase: yhfS (BAMTA208_04850), mmgA (BAMTA208_12390).
- (2S)-Ethylmalonyl-CoA <=> (2R)-Ethylmalonyl-CoA (R09979, EC 5.1.99.1). Catalysed by methylmalonyl-CoA/ethylmalonyl-CoA epimerase: yqjC.
- Pyruvate => Oxaloacetate. ATP + Pyruvate + HCO3- <=> ADP + Orthophosphate + Oxaloacetate (R00344, EC 6.4.1.1). Catalysed by pyruvate carboxylase: pycA (BAMTA208_09725).
- Hydrogen peroxide => Oxygen. 2 Hydrogen peroxide <=> Oxygen + 2 H2O (R00009, EC 1.11.1.6). Catalysed by catalase: katA (BAMTA208_04090), katX (BAMTA208_19600), katE (BAMTA208_19730).
- Glycine => L-Serine. 5,10-Methylenetetrahydrofolate + Glycine + H2O <=> Tetrahydrofolate + L-Serine (R00945, EC 2.1.2.1). Catalysed by glycine hydroxymethyltransferase: glyA (BAMTA208_18690).
- (S)-Malate <=> Pyruvate. (S)-Malate + NAD+ <=> Pyruvate + CO2 + NADH + H+ (R00214, EC 1.1.1.38). Catalysed by malate dehydrogenase (oxaloacetate-decarboxylating): mleA (BAMTA208_12060), ytsJ (BAMTA208_14365), malS (BAMTA208_14695), maeA (BAMTA208_18770).
- Acetate => Acetyl-CoA. ATP + Acetate + CoA <=> AMP + Diphosphate + Acetyl-CoA (R00235, EC 6.2.1.1). Catalysed by acetyl-CoA synthetase: ytcI (BAMTA208_14480), acsA (BAMTA208_14600).
- 10-Formyltetrahydrofolate => 5,10-Methenyltetrahydrofolate. 5,10-Methenyltetrahydrofolate + H2O <=> 10-Formyltetrahydrofolate + H+ (R01655, EC 3.5.4.9). Catalysed by methylenetetrahydrofolate dehydrogenase (NADP+) / methenyltetrahydrofolate cyclohydrolase: folD (BAMTA208_12500).
- 5,10-Methenyltetrahydrofolate => 5,10-Methylenetetrahydrofolate. 5,10-Methylenetetrahydrofolate + NADP+ <=> 5,10-Methenyltetrahydrofolate + NADPH (R01220, EC 1.5.1.5). Catalysed by methylenetetrahydrofolate dehydrogenase (NADP+) / methenyltetrahydrofolate cyclohydrolase: folD.
- 3-Oxopropanoate => Acetyl-CoA. 3-Oxopropanoate + CoA + NAD+ <=> Acetyl-CoA + CO2 + NADH + H+ (R00705, EC 1.2.1.18, 1.2.1.27). Catalysed by malonate-semialdehyde dehydrogenase (acetylating) / methylmalonate-semialdehyde dehydrogenase: mmsA (BAMTA208_20030).
- 3-Oxopropanoate => Acetyl-CoA. 3-Oxopropanoate + CoA + NADP+ <=> Acetyl-CoA + CO2 + NADPH + H+ (R00706, EC 1.2.1.18). Catalysed by malonate-semialdehyde dehydrogenase (acetylating) / methylmalonate-semialdehyde dehydrogenase: mmsA.
- Oxaloacetate => Phosphoenolpyruvate. ATP + Oxaloacetate <=> ADP + Phosphoenolpyruvate + CO2 (R00341, EC 4.1.1.49). Catalysed by phosphoenolpyruvate carboxykinase (ATP): pckA (BAMTA208_14975).
- D-Ribose 5-phosphate <=> 5-Phospho-alpha-D-ribose 1-diphosphate. ATP + D-Ribose 5-phosphate <=> AMP + 5-Phospho-alpha-D-ribose 1-diphosphate (R01049, EC 2.7.6.1). Catalysed by ribose-phosphate pyrophosphokinase: prs (BAMTA208_00260).
- Pyruvate => Acetyl-CoA. Pyruvate + CoA + NAD+ <=> Acetyl-CoA + CO2 + NADH + H+ (R00209, EC 1.2.1.104). Catalysed by pyruvate dehydrogenase E1 component subunit alpha: pdhA (BAMTA208_09855); pyruvate dehydrogenase E1 component subunit beta: pdhB (BAMTA208_09850); dihydrolipoyl dehydrogenase: acoL, pdhD, lpdV; pyruvate dehydrogenase E2 component (dihydrolipoyllysine-residue acetyltransferase): acoC (BAMTA208_03755), pdhC (BAMTA208_09845).
- (S)-3-Hydroxybutanoyl-CoA <=> Acetoacetyl-CoA. (S)-3-Hydroxybutanoyl-CoA + NADP+ <=> Acetoacetyl-CoA + NADPH + H+ (R01976, EC 1.1.1.157). Catalysed by 3-hydroxybutyryl-CoA dehydrogenase: mmgB (BAMTA208_12385).
- 2-Oxoglutarate => Succinyl-CoA. 2-Oxoglutarate + CoA + NAD+ <=> Succinyl-CoA + CO2 + NADH + H+ (R08549, EC 1.2.1.105). Catalysed by 2-oxoglutarate dehydrogenase E1 component: odhA; dihydrolipoyl dehydrogenase: acoL, pdhD, lpdV; 2-oxoglutarate dehydrogenase E2 component (dihydrolipoamide succinyltransferase): odhB.
- alpha-D-Glucose 6-phosphate <=> beta-D-Fructose 6-phosphate (R02740, EC 5.3.1.9). Catalysed by glucose-6-phosphate isomerase: pgi.
- L-Serine => Ammonia + Pyruvate. L-Serine <=> Pyruvate + Ammonia (R00220, EC 4.3.1.17, 4.3.1.19). Catalysed by L-serine dehydratase: sdaAA (BAMTA208_09215), sdaAB (BAMTA208_09220); threonine dehydratase: ilvA (BAMTA208_07110).
- Formate => CO2. Formate + NAD+ <=> H+ + CO2 + NADH (R00519, EC 1.17.1.9). Catalysed by formate dehydrogenase major subunit: yjgC (BAMTA208_11050), yrhE (BAMTA208_13355).
- D-Gluconic acid => 6-Phospho-D-gluconate. ATP + D-Gluconic acid <=> ADP + 6-Phospho-D-gluconate (R01737, EC 2.7.1.12). Catalysed by gluconokinase: gntK (BAMTA208_17335).
- Formaldehyde => Formate. S-(Hydroxymethyl)glutathione + NAD+ <=> S-Formylglutathione + NADH + H+ (R06983, EC 1.1.1.284). Catalysed by S-(hydroxymethyl)glutathione dehydrogenase / alcohol dehydrogenase: BAMTA208_01520, adhB (BAMTA208_02545).
- Links beta-D-Glucose and D-Glucono-1,5-lactone. beta-D-Glucose + NAD+ <=> D-Glucono-1,5-lactone + NADH + H+ (R01520, EC 1.1.1.47). Catalysed by glucose 1-dehydrogenase: ycdF (BAMTA208_01290), gdh (BAMTA208_01830).
- Links beta-D-Glucose and D-Glucono-1,5-lactone. beta-D-Glucose + NADP+ <=> D-Glucono-1,5-lactone + NADPH + H+ (R01521, EC 1.1.1.47). Catalysed by glucose 1-dehydrogenase: ycdF, gdh.

Modules complete in this genome:
- Serine biosynthesis, glycerate-3P => serine (M00020)
- Cysteine biosynthesis, serine => cysteine (M00021)
- Formaldehyde assimilation, ribulose monophosphate pathway (M00345)
- Citrate cycle, first carbon oxidation, oxaloacetate => 2-oxoglutarate (M00010)
- Citrate cycle, second carbon oxidation, 2-oxoglutarate => oxaloacetate (M00011)
- Glycolysis, core module involving three-carbon compounds (M00002)
- Pentose phosphate pathway (Pentose phosphate cycle) (M00004)
- PRPP biosynthesis, ribose-5P => PRPP (M00005)
- Pentose phosphate pathway, oxidative phase, glucose-6P => ribulose-5P (M00006)
- Glycolysis (Embden-Meyerhof pathway), glucose => pyruvate (M00001)
- Pentose phosphate pathway, non-oxidative phase, fructose-6P => ribose-5P (M00007)
- Citrate cycle (TCA cycle, Krebs cycle) (M00009)
- Glycine cleavage system (M00621)
- Phosphate acetyltransferase-acetate kinase pathway, acetyl-CoA => acetate (M00579)
- Pyruvate oxidation, pyruvate => acetyl-CoA (M00307)
- Methylcitrate cycle (M00982)
